Streptomycin biosynthesis in Haemophilus ducreyi (strain 35000HP / ATCC 700724)
Subsystem of Path2Models BMID000000140586, a genome-scale metabolic model of Haemophilus ducreyi (strain 35000HP / ATCC 700724). It holds 4 reactions and 5 genes.
The model assigns no subsystems; reactions are grouped by the KEGG pathway of their KEGG reaction, so a group may be only a fragment of its pathway. Arrows are two-way because the pipeline did not curate directions.

1. dTDPglucose 4,6-hydro-lyase (MNXR5009_i), EC 4.2.1.46
   H2O + dTDP-4-dehydro-6-deoxy-alpha-D-glucose <=> dTDP-alpha-D-glucose  (intracellular)
   Genes: HD0687 or MetaCyc_GH5F_629_MONOMER

2. dTTP:alpha-D-glucose-1-phosphate thymidylyltransferase (MNXR31449_i), EC 2.7.7.24, 2.7.7.33
   H(+) + diphosphate(3-) + dTDP-alpha-D-glucose <=> H(+) + dTTP(3-) + alpha-D-glucose 1-phosphate(2-)  (intracellular)
   Genes: HD0688

3. 1D-myo-inositol-3-phosphate lyase (isomerizing) (MNXR60386_i), EC 5.5.1.4
   beta-D-glucose 6-phosphate(2-) <=> 1D-myo-inositol 3-phosphate(2-)  (intracellular)

4. 1D-myo-Inositol 3-phosphate phosphohydrolase (MNXR3546_i), EC 3.1.3.25
   H2O + 1D-myo-inositol 3-phosphate(2-) <=> myo-inositol + phosphate  (intracellular)
   Genes: HD0440 or MetaCyc_GH5F_414_MONOMER